all-trans-farnesol biosynthesis in an organism or community that the file does not name
Subsystem of 2_gapfilling_blastp (AuReMe/MeneVal), a genome-scale metabolic model of an organism or community that the file does not name. It holds 3 reactions and 2 genes.

1. Isopentenyl-diphosphate delta-isomerase (IPPISOM-RXN)
   isopentenyl diphosphate <=> prenyl diphosphate  (cytosol)
   Genes: c3467

2. Dimethylallyl-diphosphate:isopentenyl-diphosphate (GPPSYN-RXN)
   prenyl diphosphate + isopentenyl diphosphate => geranyl diphosphate + diphosphate  (cytosol)
   Genes: c0532

3. Geranyltranstransferase (FPPSYN-RXN)
   geranyl diphosphate + isopentenyl diphosphate => (2E,6E)-farnesyl diphosphate + diphosphate  (cytosol)
   Genes: c0532